A KEGG organism pathway
Organism: Streptococcus pyogenes SSI-1 (serotype M3) (Prokaryotes > Bacteria > Bacilli > Streptococcus)
Derived from the reference map by orthology, which does not show that the pathway is active here.

## Reaction sequence 1 (genes listed for only part of it)
1. L-Aspartate => Iminoaspartate. Reaction R00481 or R07410 or R07407. No gene is listed for this step.
2. Iminoaspartate => Quinolinate. Reaction R04292. No gene is listed for this step.
3. Quinolinate => Nicotinate D-ribonucleotide. Nicotinate D-ribonucleotide + Diphosphate + CO2 <=> Quinolinate + 5-Phospho-alpha-D-ribose 1-diphosphate (R03348, EC 2.4.2.19). Catalysed by nicotinate-nucleotide pyrophosphorylase (carboxylating): SPs0845.
4. Nicotinate D-ribonucleotide <=> Deamino-NAD+. ATP + Nicotinate D-ribonucleotide <=> Diphosphate + Deamino-NAD+ (R03005, EC 2.7.7.18). Catalysed by nicotinate-nucleotide adenylyltransferase: SPs1634.
5. Deamino-NAD+ => NAD+. ATP + Deamino-NAD+ + Ammonia <=> AMP + Diphosphate + NAD+ (R00189, EC 6.3.1.5). Catalysed by NAD+ synthase: SPs0470.

## Further reactions
  Succinate semialdehyde => Succinate. Succinate semialdehyde + NAD+ + H2O <=> Succinate + NADH + H+ (R00713, EC 1.2.1.16). Catalysed by succinate-semialdehyde dehydrogenase / glutarate-semialdehyde dehydrogenase: SPs0949.
  Succinate semialdehyde => Succinate. Succinate semialdehyde + NADP+ + H2O <=> Succinate + NADPH + H+ (R00714, EC 1.2.1.16, 1.2.1.79). Catalysed by succinate-semialdehyde dehydrogenase / glutarate-semialdehyde dehydrogenase: SPs0949.
  Nicotinate D-ribonucleotide <=> Nicotinate. Nicotinate D-ribonucleotide + Diphosphate + ADP + Orthophosphate <=> Nicotinate + 5-Phospho-alpha-D-ribose 1-diphosphate + ATP + H2O + H+ (R01724, EC 6.3.4.21). Catalysed by nicotinate phosphoribosyltransferase: SPs0469.
  Nicotinate D-ribonucleoside <=> Nicotinate. Nicotinate D-ribonucleoside + Orthophosphate <=> Nicotinate + alpha-D-Ribose 1-phosphate + H+ (R02295, EC 2.4.2.1). Catalysed by purine-nucleoside phosphorylase: SPs1242; purine-nucleoside phosphorylase: SPs1241.
  NAD+ => Nicotinamide. NAD+ + H2O <=> Nicotinamide + ADP-ribose (R00102, EC 3.2.2.5). Catalysed by NAD+ glycohydrolase: SPs0130.
  Nicotinamide D-ribonucleotide <=> NAD+. ATP + Nicotinamide D-ribonucleotide <=> Diphosphate + NAD+ (R00137, EC 2.7.7.18). Catalysed by nicotinate-nucleotide adenylyltransferase: SPs1634.
  NAD+ => NADP+. ATP + NAD+ <=> ADP + NADP+ (R00104, EC 2.7.1.23). Catalysed by NAD+ kinase: SPs0986.
  Nicotinamide-beta-riboside <=> Nicotinamide. Nicotinamide-beta-riboside + Orthophosphate <=> Nicotinamide + alpha-D-Ribose 1-phosphate (R02294, EC 2.4.2.1). Catalysed by purine-nucleoside phosphorylase: SPs1242; purine-nucleoside phosphorylase: SPs1241.

Name of this pathway: Nicotinate and nicotinamide metabolism - Streptococcus pyogenes SSI-1 (serotype M3)
KEGG pathway sps00760
Class: Metabolism > Metabolism of cofactors and vitamins
